Pathway: Folate transport and metabolism - Amycolatopsis sp. FBCC-B4732
KEGG pathway aprt04981
Organism: Amycolatopsis sp. FBCC-B4732 (Prokaryotes > Bacteria > Actinomycetota > Amycolatopsis)
Derived from the reference map by orthology, which does not show that the pathway is active here.
Only part of this genome's gene assignments is listed here.
Class: Organismal Systems > Digestive system

Genes:
* metH (MUY14_11700): methionine synthase [K00548; EC 2.1.1.13]
* metH (MUY14_13030): methionine synthase [K00548; EC 2.1.1.13]
* MUY14_27405: serine hydroxymethyltransferase [K00600; EC 2.1.2.1]
* MUY14_39840: serine hydroxymethyltransferase [K00600; EC 2.1.2.1]
* MUY14_46650: serine hydroxymethyltransferase [K00600; EC 2.1.2.1]
